One subsystem of . (ModelSEED/MicrobiomeNotebooks), a genome-scale metabolic model of Slackia heliotrinireducens DSM 20476: 58 reactions and 39 genes.
The model file names no subsystems; reactions are grouped by the subsystem or pathway that their identifiers have in BiGG, VMH, KEGG or MetaCyc, so a group may be only a fragment of its pathway.

1. XTP pyrophosphohydrolase, EC 3.6.1.-, 3.6.1.19, 3.6.1.66
   H2O + XTP -> PPi + 2 H+ + XMP  (cytosol)
   Genes: LHPBBO_07295

2. Xanthosine-5'-phosphate:L-glutamine amido-ligase (AMP-forming), EC 6.3.5.2
   H2O + ATP + L-Glutamine + XMP -> PPi + AMP + L-Glutamate + 3 H+ + GMP  (cytosol)
   Genes: LHPBBO_02315 or LHPBBO_02315 or LHPBBO_03530

3. Guanosine 5'-monophosphate phosphohydrolase, EC 3.1.3.5
   H2O + GMP -> Phosphate + Guanosine  (cytosol)
   Genes: LHPBBO_02090

4. guanosine:phosphate alpha-D-ribosyltransferase, EC 2.4.2.1, 2.4.2.15
   Phosphate + Guanosine <-> Guanine + Ribose 1-phosphate  (cytosol)
   Genes: LHPBBO_08385

5. GMP:diphosphate 5-phospho-alpha-D-ribosyltransferase, EC 2.4.2.22, 2.4.2.7, 2.4.2.8
   PRPP + Guanine -> PPi + H+ + GMP  (cytosol)
   Genes: LHPBBO_10835

6. ATP:GMP phosphotransferase, EC 2.7.4.8
   ATP + H+ + GMP <-> ADP + GDP  (cytosol)
   Genes: LHPBBO_05910

7. Deoxyguanosine:orthophosphate ribosyltransferase, EC 2.4.2.1, 2.4.2.4
   Phosphate + Deoxyguanosine <-> Guanine + deoxyribose-1-phosphate  (cytosol)
   Genes: LHPBBO_08385

8. Deoxyadenosine:orthophosphate ribosyltransferase, EC 2.4.2.1
   Phosphate + Deoxyadenosine <-> Adenine + deoxyribose-1-phosphate  (cytosol)
   Genes: LHPBBO_08385

9. AMP:diphosphate phospho-D-ribosyltransferase, EC 2.4.2.7, 2.4.2.8
   PRPP + Adenine -> PPi + AMP + H+  (cytosol)
   Genes: LHPBBO_09430

10. Adenosine:phosphate alpha-D-ribosyltransferase, EC 2.4.2.1
   Phosphate + Adenosine <-> Adenine + Ribose 1-phosphate  (cytosol)
   Genes: LHPBBO_08385

11. inosine:phosphate alpha-D-ribosyltransferase, EC 2.4.2.1, 2.4.2.15
   Phosphate + Inosine <-> HYXN + Ribose 1-phosphate  (cytosol)
   Genes: LHPBBO_08385

12. IMP:diphosphate phospho-D-ribosyltransferase, EC 2.4.2.8
   PRPP + HYXN -> PPi + H+ + IMP  (cytosol)
   Genes: LHPBBO_10835

13. IMP:L-aspartate ligase (GDP-forming), EC 6.3.4.4
   GTP + L-Aspartate + IMP -> Phosphate + GDP + 2 H+ + Adenylosuccinate  (cytosol)
   Genes: LHPBBO_12185

14. N6-(1,2-dicarboxyethyl)AMP AMP-lyase (fumarate-forming), EC 4.3.2.2
   Adenylosuccinate <-> AMP + Fumarate  (cytosol)
   Genes: LHPBBO_11695 or LHPBBO_11695

15. 1-(5'-Phosphoribosyl)-5-amino-4-(N-succinocarboxamide)-imidazole AMP-lyase, EC 4.3.2.2
   SAICAR <-> H+ + Fumarate + AICAR  (cytosol)
   Genes: LHPBBO_11695

16. 1-(5'-Phosphoribosyl)-5-amino-4-imidazolecarboxamide:pyrophosphate phosphoribosyltransferase, EC 2.4.2.7
   PPi + H+ + AICAR <-> PRPP + 5-Amino-4-imidazolecarboxyamide  (cytosol)
   Genes: LHPBBO_09430

17. 5-phosphoribosylamine:diphosphate phospho-alpha-D-ribosyltransferase (glutamate-amidating), EC 2.4.2.14
   H2O + L-Glutamine + PRPP -> PPi + L-Glutamate + H+ + 5-Phosphoribosylamine  (cytosol)
   Genes: LHPBBO_08690 or LHPBBO_10970

18. 5-Phospho-D-ribosylamine:glycine ligase (ADP-forming), EC 6.3.4.13
   ATP + Glycine + 5-Phosphoribosylamine -> ADP + Phosphate + H+ + GAR  (cytosol)
   Genes: LHPBBO_12190

19. 10-Formyltetrahydrofolate:5'-phosphoribosylglycinamide formyltransferase, EC 2.1.2.2
   10-Formyltetrahydrofolate + GAR <-> H+ + Tetrahydrofolate + N-Formyl-GAR  (cytosol)
   Genes: LHPBBO_10960

20. 10-Formyltetrahydrofolate:5'-phosphoribosyl-5-amino-4-imidazolecarboxamide formyltransferase, EC 2.1.2.3
   10-Formyltetrahydrofolate + AICAR <-> Tetrahydrofolate + FAICAR  (cytosol)
   Genes: LHPBBO_14155

21. IMP 1,2-hydrolase (decyclizing), EC 2.1.2.3, 3.5.4.10
   H2O + IMP <-> FAICAR  (cytosol)
   Genes: LHPBBO_14150

22. 5'-Phosphoribosylformylglycinamide:L-glutamine amido-ligase (ADP-forming), EC 6.3.5.3
   H2O + ATP + L-Glutamine + N-Formyl-GAR -> ADP + Phosphate + L-Glutamate + H+ + 5'-Phosphoribosylformylglycinamidine  (cytosol)
   Genes: LHPBBO_08595 and LHPBBO_08595

23. 2-(Formamido)-N1-(5-phosphoribosyl)acetamidine cyclo-ligase (ADP-forming), EC 6.3.3.1
   ATP + 5'-Phosphoribosylformylglycinamidine -> ADP + Phosphate + H+ + AIR  (cytosol)
   Genes: LHPBBO_10965

24. XMP:pyrophosphate phosphoribosyltransferase, EC 2.4.2.22, 2.4.2.8
   PRPP + XAN -> PPi + H+ + XMP  (cytosol)
   Genes: LHPBBO_02975

25. Xanthosine 5'-phosphate phosphohydrolase, EC 3.1.3.5
   H2O + XMP -> Phosphate + Xanthosine  (cytosol)
   Genes: LHPBBO_02090

26. Xanthosine:orthophosphate ribosyltransferase, EC 2.4.2.-, 2.4.2.1
   Phosphate + Xanthosine <-> XAN + Ribose 1-phosphate  (cytosol)
   Genes: LHPBBO_08385

27. IMP:NAD+ oxidoreductase, EC 1.1.1.205
   H2O + NAD + IMP <-> NADH + H+ + XMP  (cytosol)
   Genes: LHPBBO_08485

28. Inosine 5'-monophosphate phosphohydrolase, EC 3.1.3.5, 3.1.3.99
   H2O + IMP -> Phosphate + Inosine  (cytosol)
   Genes: LHPBBO_02090

29. Deoxyinosine:orthophosphate ribosyltransferase, EC 2.4.2.1, 2.4.2.4
   Phosphate + Deoxyinosine <-> HYXN + deoxyribose-1-phosphate  (cytosol)
   Genes: LHPBBO_08385

30. guanosine-3',5'-bis(diphosphate) 3'-diphosphohydrolase, EC 3.1.7.2
   H2O + Guanosine 3',5'-bis(diphosphate) -> PPi + GDP  (cytosol)
   Genes: LHPBBO_00970 or LHPBBO_08860

31. ATP:AMP phosphotransferase, EC 2.7.4.3
   ATP + AMP + H+ <-> 2 ADP  (cytosol)
   Genes: LHPBBO_00305

32. 2'-Deoxyguanosine 5'-triphosphate:oxydized-thioredoxin 2'-oxidoreductase, EC 1.17.4.2
   GTP + trdrd -> H2O + dGTP + trdox  (cytosol)
   Genes: LHPBBO_02760 or LHPBBO_09475

33. dGTP triphosphohydrolase, EC 3.1.5.1
   H2O + dGTP <-> Deoxyguanosine + Triphosphate  (cytosol)
   Genes: LHPBBO_12370

34. ATP:dGDP phosphotransferase, EC 2.7.4.6
   ATP + dGDP <-> ADP + dGTP  (cytosol)
   Genes: LHPBBO_07260

35. 2'-Deoxyguanosine 5'-triphosphate diphosphohydrolase, EC 3.6.1.-, 3.6.1.19
   H2O + dGTP -> PPi + 2 H+ + dGMP  (cytosol)
   Genes: LHPBBO_11545

36. 2'-Deoxyguanosine 5'-monophosphate phosphohydrolase, EC 3.1.3.5
   H2O + dGMP -> Phosphate + Deoxyguanosine  (cytosol)
   Genes: LHPBBO_02090

37. ATP:(d)GMP phosphotransferase, EC 2.7.4.12, 2.7.4.8
   ATP + H+ + dGMP <-> ADP + dGDP  (cytosol)
   Genes: LHPBBO_05910

38. ATP:GDP phosphotransferase, EC 2.7.4.6
   ATP + GDP <-> ADP + GTP  (cytosol)
   Genes: LHPBBO_07260

39. 5-carboxyamino-1-(5-phospho-D-ribosyl)imidazole carboxymutase, EC 5.4.99.18
   5-phosphoribosyl-5-carboxyaminoimidazole <-> 5'-Phosphoribosyl-4-carboxy-5-aminoimidazole  (cytosol)
   Genes: LHPBBO_12345

40. 1-(5-Phosphoribosyl)-5-amino-4-carboxyimidazole:L-aspartate ligase (ADP-forming), EC 6.3.2.6
   ATP + L-Aspartate + 5'-Phosphoribosyl-4-carboxy-5-aminoimidazole -> ADP + Phosphate + H+ + SAICAR  (cytosol)
   Genes: LHPBBO_11670

41. ATP:IDP phosphotransferase, EC 2.7.4.6
   ATP + IDP <-> ADP + ITP  (cytosol)
   Genes: LHPBBO_07260

42. Inosine 5'-triphosphate pyrophosphohydrolase, EC 3.6.1.-, 3.6.1.19, 3.6.1.8
   H2O + ITP -> PPi + 2 H+ + IMP  (cytosol)
   Genes: LHPBBO_07295

43. ADPribose ribophosphohydrolase, EC 3.6.1.-, 3.6.1.13, 3.6.1.21
   H2O + ADPribose -> AMP + 2 H+ + ribose-5-phosphate  (cytosol)
   Genes: LHPBBO_13315

44. ATP:GTP 3'-diphosphotransferase, EC 2.7.6.5
   ATP + GTP -> AMP + 2 H+ + Guanosine 5'-triphosphate,3'-diphosphate  (cytosol)
   Genes: LHPBBO_00970 or LHPBBO_08860 or LHPBBO_00970 or LHPBBO_08860 or LHPBBO_14115

45. ATP:dAMP phosphotransferase, EC 2.7.4.11, 2.7.4.3
   ATP + H+ + dAMP <-> ADP + dADP  (cytosol)
   Genes: LHPBBO_00305

46. ATP:dADP phosphotransferase, EC 2.7.4.6
   ATP + dADP <-> ADP + dATP  (cytosol)
   Genes: LHPBBO_07260

47. GTP phosphohydrolase (vesicle-releasing), EC 3.6.1.15, 3.6.1.5, 3.6.5.1
   H2O + GTP -> Phosphate + GDP + H+  (cytosol)
   Genes: LHPBBO_11140

48. 2'-Deoxyadenosine 5'-monophosphate phosphohydrolase, EC 3.1.3.5
   H2O + dAMP -> Phosphate + Deoxyadenosine  (cytosol)
   Genes: LHPBBO_02090

49. GTP diphosphohydrolase (diphosphate-forming), EC 3.6.1.19, 3.6.1.8
   H2O + GTP -> PPi + 2 H+ + GMP  (cytosol)
   Genes: LHPBBO_11545

50. 2'-Deoxyguanosine 5'-diphosphate:oxidized-thioredoxin 2'-oxidoreductase, EC 1.17.4.1
   GDP + trdrd -> H2O + dGDP + trdox  (cytosol)
   Genes: LHPBBO_04730 or LHPBBO_13485

51. ATP:carbamate phosphotransferase, EC 2.7.2.2
   ATP + CO2 + NH3 <-> ADP + 2 H+ + Carbamoylphosphate  (cytosol)
   Genes: LHPBBO_05590 or LHPBBO_08865 or LHPBBO_10655 or LHPBBO_11415

52. ATP diphosphohydrolase (diphosphate-forming), EC 3.6.1.8
   H2O + ATP -> PPi + AMP + 2 H+  (cytosol)
   Genes: LHPBBO_11545

53. ATP:dIDP phosphotransferase, EC 2.7.4.6
   ATP + dIDP <-> ADP + dITP  (cytosol)
   Genes: LHPBBO_07260

54. 2'-Deoxyinosine-5'-triphosphate pyrophosphohydrolase, EC 3.6.1.-, 3.6.1.19
   H2O + dITP -> PPi + 2 H+ + dIMP  (cytosol)
   Genes: LHPBBO_07295

55. 2'-Deoxyadenosine 5'-triphosphate:oxydized-thioredoxin 2'-oxidoreductase, EC 1.17.4.2
   ATP + trdrd -> H2O + dATP + trdox  (cytosol)
   Genes: LHPBBO_02760 or LHPBBO_09475

56. rxn04457
   5-Hydroxy-2-oxo-4-ureido-2,5-dihydro-1H-imidazole-5-carboxylate -> CO2 + (R)-Allantoin  (cytosol)

57. ATP hydrolysis, EC 3.6.1.15, 3.6.1.3, 3.6.1.5
   ATP + H2O -> ADP + Phosphate + H+  (cytosol)

58. 3'-phosphoadenylyl-sulfate sulfohydrolase, EC 3.6.1.9, 3.6.2.2
   Sulfate + Adenosine 3-5-bisphosphate + 2 H+ -> H2O + 3-phosphoadenylylsulfate  (cytosol)

Subsystem: Purine metabolism